One subsystem of AGORA2 Streptococcus agalactiae GB00111, a genome-scale metabolic model of Streptococcus agalactiae GB00111, version 2.01: 19 reactions and 25 genes.

1. 1-Pyrroline-4-hydroxy-2-carboxylate aminohydrolase (decyclizing), EC 3.5.4.22
   1-Pyrroline-4-hydroxy-2-carboxylate + H2O + H+ <=> 2,5-Dioxopentanoate + Ammonium  (cytosol)
   Genes: SAG0311_RS117685

2. 5-deoxyadenosine nuclosidase
   5-Deoxyadenosine + H2O => 5-deoxyribose + Adenine  (cytosol)

3. Adenosylmethionine Decarboxylase, EC 4.1.1.50
   S-Adenosyl-L-methionine + H+ => S-Adenosylmethioninamine + CO2  (cytosol)

4. L-Arginine:glycine amidinotransferase
   4-Aminobutanoate + L-arginine <=> 4-Guanidinobutanoate + Ornithine  (cytosol)
   Genes: SAG0311_RS116745 or fsa [WP_000873297.1] or SAG0311_RS111900

5. ornithine transaminase, EC 2.6.1.13
   2-Oxoglutarate + Ornithine => L-Glutamate 5-semialdehyde + L-glutamate  (cytosol)

6. Glutamate-5-semialdehyde dehydrogenase, reversible, EC 1.2.1.41
   L-Glutamate 5-phosphate + H+ + NADPH <=> L-Glutamate 5-semialdehyde + NADP+ + phosphate  (cytosol)
   Genes: 1154902.3.2023.peg

7. glutamate 5-kinase, EC 2.7.2.11
   ATP + L-glutamate => ADP + L-Glutamate 5-phosphate  (cytosol)
   Genes: 1154902.3.2024.peg

8. Arginine deiminase, EC 3.5.3.6
   L-arginine + H2O => L-citrulline + Ammonium  (cytosol)
   Genes: (arcA [WP_000194839.1] or SAG0311_RS119030) or (SAG0311_RS119030 or arcA [WP_000194839.1])

9. Carbamate kinase, EC 2.7.2.2
   ATP + CO2 + Ammonium <=> ADP + Carbamoyl phosphate + 2 H+  (cytosol)
   Genes: SAG0311_RS118850 or SAG0311_RS119045 or WP_001074356.1 or WP_000237850.1

10. N-acetylornithine carbamoyltransferase, EC 2.1.3.9
   N(2)-acetyl-L-ornithine + Carbamoyl phosphate => N-Acetyl-L-citrulline + phosphate  (cytosol)
   Genes: WP_000141859.1 or SAG0311_RS111415 or WP_001203826.1

11. Creatinine iminohydrolase
   creatinine + H2O + H+ <=> N-Methylhydantoin + Ammonium  (cytosol)
   Genes: SAG0311_RS117675

12. L-Erythro-4-Hydroxyglutamate:2-Oxoglutarate Aminotransferase, EC 2.6.1.1
   2-Oxoglutarate + erythro-4-hydroxy-L-glutamate(1-) => 4-hydroxy-2-oxoglutarate(2-) + L-glutamate  (cytosol)
   Genes: WP_000221828.1 or SAG0311_RS120695

13. 2-dehydro-3-deoxy-phosphogluconate aldolase, EC 4.1.2.14
   4-hydroxy-2-oxoglutarate(2-) <=> glyoxylate + Pyruvate  (cytosol)
   Genes: ((SAG0311_RS116525 or SAG0311_RS119845) and (SAG0311_RS116525 or SAG0311_RS119845)) or (SAG0311_RS116525 or SAG0311_RS119845)

14. gamma-glutamyl-gamma aminobutyric acid dehydrogenase, EC 1.2.1.-
   gamma-glutamyl-gamma-butyraldehyde + H2O + NADP+ <=> gamma-glutamyl-gamma aminobutyric acid + 2 H+ + NADPH  (cytosol)
   Genes: SAG0311_RS115825 or WP_000542446.1

15. Gamma-glutamyl-gamma aminobutyric acid dehydrogenase, NAD, EC 1.2.1.-
   gamma-glutamyl-gamma-butyraldehyde + H2O + NAD+ <=> gamma-glutamyl-gamma aminobutyric acid + 2 H+ + NADH  (cytosol)
   Genes: WP_000542446.1 or SAG0311_RS115825

16. methylthioadenosine nucleosidase, EC 3.2.2.16
   5-Methylthioadenosine + H2O => 5-Methylthio-D-ribose + Adenine  (cytosol)
   Genes: SAG0311_RS120460 and SAG0311_RS120460

17. L-ProlineNADP+ 5-oxidoreductase, EC 1.5.1.2
   NADP+ + L-proline <=> 1-Pyrroline-5-carboxylate + 2 H+ + NADPH  (cytosol)
   Genes: SAG0311_RS114270 or WP_001869147.1

18. L-ProlineNAD+ 5-Oxidoreductase, EC 1.5.1.2, 1.5.99.8
   NAD+ + L-proline => 1-Pyrroline-5-carboxylate + 2 H+ + NADH  (cytosol)
   Genes: WP_001869147.1 or SAG0311_RS114270

19. Succinylarginine dihydrolase, EC 2.6.1.69
   2 H2O + 2 H+ + N2-Succinyl-L-arginine => CO2 + 2 Ammonium + N2-Succinyl-L-ornithine  (cytosol)
   Genes: SAG0311_RS119030 or arcA [WP_000194839.1]

Genes: SAG0311_RS117685, WP_000141859.1, SAG0311_RS111415, WP_001203826.1, SAG0311_RS116745, fsa, SAG0311_RS111900, arcA, SAG0311_RS119030, SAG0311_RS118850, SAG0311_RS119045, WP_001074356.1, WP_000237850.1, SAG0311_RS117675, SAG0311_RS116525, SAG0311_RS119845, WP_000221828.1, SAG0311_RS120695, 1154902.3.2023.peg, SAG0311_RS115825, WP_000542446.1, 1154902.3.2024.peg, SAG0311_RS120460, SAG0311_RS114270, WP_001869147.1

Subsystem: Arginine and proline metabolism